Reactions with no subsystem in Staphylococcus cohnii hu-01
Subsystem of AGORA 1.03 Staphylococcus cohnii hu-01, a genome-scale metabolic model of Staphylococcus cohnii hu-01. It holds 18 reactions and 48 genes.

- ADP [cytosol] + 4 proton [extracellular space] + hydrogenphosphate [cytosol] => ATP [cytosol] + Water [cytosol] + 3 proton [cytosol]. ATP synthase (four protons for one ATP), encoded by g.213837.CDS.4894 and g.213837.CDS.4422 and g.213837.CDS.4197 and g.213837.CDS.4749 and (g.213837.CDS.1429 or g.213837.CDS.2180 or g.213837.CDS.185 or g.213837.CDS.4213) and g.213837.CDS.4797 and g.213837.CDS.4336 and g.213837.CDS.4012 and g.213837.CDS.4597.
- 2 proton [cytosol] + 0.5 O2 [cytosol] + Ubiquinol-8 [cytosol] => Water [cytosol] + 2 proton [extracellular space] + Ubiquinone-8 [cytosol]. cytochrome oxidase bd (ubiquinol-8: 2 protons), encoded by ((g.213837.CDS.244 or g.213837.CDS.5159 or g.213837.CDS.1221 or g.213837.CDS.1165) and (g.213837.CDS.1886 or g.213837.CDS.115 or g.213837.CDS.1762)) or (g.213837.CDS.5487 and unknown genes and (g.213837.CDS.610 or g.213837.CDS.1057) and g.213837.CDS.1806 and unknown genes.
- 4 proton [cytosol] + Menaquinol 7 [cytosol] + 0.5 O2 [cytosol] => Water [cytosol] + 4 proton [extracellular space] + Menaquinone 7 [cytosol]. menaquinol oxidase (7:2 protons), encoded by g.213837.CDS.2881 and g.213837.CDS.2446 and g.213837.CDS.2103 and g.213837.CDS.2202.
- Reduced FMN + Isethionic acid + O2 => FMN + glycolaldehyde + Water + proton + Sulfite in the cytosol. FMNH2-dependent monooxygenase (EC 1.14.14.5), encoded by g.213837.CDS.261 or g.213837.CDS.382.
- Reduced FMN + methanesulfonate + O2 => formaldehyde + FMN + Water + proton + Sulfite in the cytosol. FMNH2-dependent monooxygenase (methanesulfonate) (EC 1.14.14.34, 1.14.14.5, 1.14.14.), encoded by g.213837.CDS.261 or g.213837.CDS.382.
- ethanesulfonate + Reduced FMN + O2 => acetaldehyde + FMN + Water + proton + Sulfite in the cytosol. FMNH2-dependent monooxygenase (ethanesulfonate), encoded by g.213837.CDS.382 or g.213837.CDS.261.
- butanesulfonate + Reduced FMN + O2 => Butanal + FMN + Water + proton + Sulfite in the cytosol. FMNH2-dependent monooxygenase (butanesulfonate) (EC 1.14.14.5), encoded by g.213837.CDS.261 or g.213837.CDS.382.
- Reduced FMN + hexanesulfonate + O2 => FMN + Water + proton + hexanal + Sulfite in the cytosol. FMN-dependent monooxygenase (hexanesulfonate), encoded by g.213837.CDS.261 or g.213837.CDS.382.
- Reduced FMN + O2 + sulfoacetate => FMN + glyoxylate + Water + proton + Sulfite in the cytosol. FMNH2-dependent monooxygenase (sulfoacetate), encoded by g.213837.CDS.261 or g.213837.CDS.382.
- Hydrogen [cytosol] + 2 proton [cytosol] + Ubiquinone-8 [cytosol] => 2 proton [extracellular space] + Ubiquinol-8 [cytosol]. hydrogenase (ubiquinone-8: 2 protons), encoded by unknown genes and (g.213837.CDS.1762 or g.213837.CDS.1886 or g.213837.CDS.115) and unknown gene and g.213837.CDS.3383 and unknown genes.
- proton + Nicotinamide adenine dinucleotide - reduced + Ubiquinone-8 => Nicotinamide adenine dinucleotide + Ubiquinol-8 in the cytosol. NADH dehydrogenase (ubiquinone-8 ), encoded by (g.213837.CDS.42 or g.213837.CDS.5536 or g.213837.CDS.410 or g.213837.CDS.264) or g.213837.CDS.3804.
- 4.5 proton [cytosol] + Nicotinamide adenine dinucleotide - reduced [cytosol] + Ubiquinone-8 [cytosol] => 3.5 proton [extracellular space] + Nicotinamide adenine dinucleotide [cytosol] + Ubiquinol-8 [cytosol]. NADH dehydrogenase (ubiquinone-8 & 3.5 protons) (EC 1.6.5.3), encoded by unknown gene and g.213837.CDS.4264 and g.213837.CDS.4329 and g.213837.CDS.4099 and unknown gene and g.213837.CDS.4388 and g.213837.CDS.4504 and g.213837.CDS.4144 and g.213837.CDS.4258 and g.213837.CDS.4548 and g.213837.CDS.4348 and unknown gene and g.213837.CDS.4825 and g.213837.CDS.4231.
- 2-Demethylmenaquinone 8 + proton + Nicotinamide adenine dinucleotide - reduced => 2-Demethylmenaquinol 8 + Nicotinamide adenine dinucleotide in the cytosol. NADH dehydrogenase (demethylmenaquinone-8 & 0 protons), encoded by (g.213837.CDS.5536 or g.213837.CDS.42 or g.213837.CDS.410 or g.213837.CDS.264) or g.213837.CDS.3804.
- 5 proton + 3 Nicotinamide adenine dinucleotide - reduced + Nitrite => 2 Water + 3 Nicotinamide adenine dinucleotide + Ammonium in the cytosol. nitrite Reductase (NADH) (EC 1.7.1.15, 1.7.1.4), encoded by g.213837.CDS.3932 and g.213837.CDS.3751 and unknown gene.
- 5 proton + 3 Nicotinamide adenine dinucleotide phosphate - reduced + Nitrite => 2 Water + 3 Nicotinamide adenine dinucleotide phosphate + Ammonium in the cytosol. Nitrite reductase (NADP) (EC 1.7.1.4), encoded by g.213837.CDS.3751 or g.213837.CDS.3932.
- 2 proton [cytosol] + Menaquinol 8 [cytosol] + 0.5 O2 [cytosol] => Water [cytosol] + 2 proton [extracellular space] + Menaquinone 8 [cytosol]. cytochrome oxidase bd (menaquinol-8: 2 protons), encoded by (g.213837.CDS.1762 or g.213837.CDS.1886 or g.213837.CDS.115) or (g.213837.CDS.1221 or g.213837.CDS.1165 or g.213837.CDS.244 or g.213837.CDS.5159) or g.213837.CDS.5487.
- proton + Menaquinone 8 + Nicotinamide adenine dinucleotide - reduced => Menaquinol 8 + Nicotinamide adenine dinucleotide in the cytosol. NADH dehydrogenase (menaquinone-8 & 0 protons), encoded by (g.213837.CDS.410 or g.213837.CDS.5536 or g.213837.CDS.42 or g.213837.CDS.264) or g.213837.CDS.3804.
- 0.0079397 10-Formyltetrahydrofolate + 0.0079397 2-Demethylmenaquinone 8 + 0.0079397 5-Methyltetrahydrofolate + 0.0079397 acyl carrier protein + 0.0018061 Peptidoglycan polymer (n subunits) + 0.0079397 Adenosylcobalamin + 0.0018061 Anteisoheptadecanoyllipoteichoic acid (n=24), linked, unsubstituted + 0.0018061 Anteisoheptadecanoyllipoteichoic acid (n=24), linked, N-acetyl-D-glucosamine + 0.0018061 Anteisoheptadecanoyllipoteichoic acid (n=24), linked, D-alanine substituted + 0.0018061 Anteisoheptadecanoyllipoteichoic acid (n=24), linked, glucose substituted + 0.26756 L-alanine + 0.0079397 S-Adenosyl-L-methionine + 0.1934 L-argininium(1+) + 0.14833 L-asparagine + 0.14833 L-aspartate(1-) + 41.2914 ATP + 0.0079397 calcium(2+) + 0.0079397 Chloride + 0.0085871 cardiolipin (tetraoctadecanoyl, n-C18:0) + 0.0085871 cardiolipin (14-methyl-hexadecanoyl, anteiso-C17) + 0.0085871 cardiolipin (15-methyl-hexadecanoyl, iso-C17) + 0.0079397 Coenzyme A + 0.0079397 Co2+ + 0.026124 CTP + 0.0079397 Cu2+ + 0.056954 L-cysteine + 0.017518 dATP + 0.0093599 dCTP + 0.0093599 dGTP + DNA replication + 0.017518 dTTP + 0.0079397 Flavin adenine dinucleotide oxidized + 0.0079397 Fe2+ + 0.0079397 Fe3+ + 0.26101 L-glutamine + 0.26101 L-glutamate(1-) + 0.40933 Glycine + 0.0018061 glycerol teichoic acid (n=45), linked, unsubstituted + 0.0018061 glycerol teichoic acid (n=45), linked, D-ala substituted + 0.0018061 glycerol teichoic acid (n=45), linked, glucose substituted + 0.0079397 Reduced glutathione + 0.042403 GTP + 41.257 proton + 0.081948 L-histidine + 0.0018061 Isoheptadecanoyllipoteichoic acid (n=24), linked, unsubstituted + 0.0018061 Isoheptadecanoyllipoteichoic acid (n=24), linked, N-acetyl-D-glucosamine + 0.0018061 Isoheptadecanoyllipoteichoic acid (n=24), linked, D-alanine substituted + 0.0018061 Isoheptadecanoyllipoteichoic acid (n=24), linked, glucose substituted + 0.27043 L-isoleucine + 0.0079397 potassium + 0.34746 L-leucine + 0.3237 L-lysinium(1+) + 0.1135 L-methionine + 0.0079397 magnesium + 0.0079397 Mn2+ + 0.0079397 Menaquinone 8 + 0.0079397 Nicotinamide adenine dinucleotide + 0.0079397 Nicotinamide adenine dinucleotide phosphate + 0.0085871 phosphatidylethanolamine (dioctadecanoyl, n-C18:0) + 0.0085871 Phosphatidylethanolamine (14-methyl-hexadecanoyl, anteiso-C17) + 0.0085871 Phosphatidylethanolamine (15-methyl-hexadecanoyl, iso-C17) + 0.0085871 Phosphatidylglycerol (dioctadecanoyl, n-C18:0) + 0.0085871 Phosphatidylglycerol (14-methyl-hexadecanoyl, anteiso-C17) + 0.0085871 Phosphatidylglycerol (15-methyl-hexadecanoyl, iso-C17) + 0.17619 L-phenylalanine + 0.0079397 Protoheme + 0.16103 L-proline + Protein biosynthesis + 0.0079397 Putrescine + 0.0079397 Pyridoxal 5-phosphate + 0.0079397 Ubiquinone-8 + 0.0079397 Riboflavin + RNA transcription + 0.21675 L-serine + 0.0079397 Siroheme + 0.0079397 sulfate + 0.0079397 Spermidine + 0.0018061 Stearoyllipoteichoic acid (n=24), linked, unsubstituted + 0.0018061 Stearoyllipoteichoic acid (n=24), linked, N-acetyl-D-glucosamine + 0.0018061 Stearoyllipoteichoic acid (n=24), linked, D-alanine substituted + 0.0018061 Stearoyllipoteichoic acid (n=24), linked, glucose substituted + 0.0018061 minor teichoic acid (acetylgalactosamine glucose phosphate, n=30) + 0.0079397 5,6,7,8-Tetrahydrofolate + 0.0079397 Thiamine diphosphate + 0.18684 L-threonine + 0.054496 L-tryptophan + 0.11104 L-tyrosine + 0.0018061 Undecaprenyl diphosphate + 0.028225 UTP + 0.30772 L-valine + 0.0079397 Zinc => 0.0072242 Peptidoglycan polymer (n-1 subunits) + 41.257 ADP + 0.0079397 apoprotein + Produced biomass + 0.0079397 Cobinamide + 0.0079397 5,6-Dimethylbenzimidazole + 45.354 Water + 41.2491 hydrogenphosphate + 0.1849 Diphosphate in the cytosol. biomass059, no gene assigned.

Genes: g.213837.CDS.4894, g.213837.CDS.4422, g.213837.CDS.4197, g.213837.CDS.4749, g.213837.CDS.1429, g.213837.CDS.2180, g.213837.CDS.185, g.213837.CDS.4213, g.213837.CDS.4797, g.213837.CDS.4336, g.213837.CDS.4012, g.213837.CDS.4597, g.213837.CDS.244, g.213837.CDS.5159, g.213837.CDS.1221, g.213837.CDS.1165, g.213837.CDS.1886, g.213837.CDS.115, g.213837.CDS.1762, g.213837.CDS.5487, g.213837.CDS.610, g.213837.CDS.1057, g.213837.CDS.1806, g.213837.CDS.2881, g.213837.CDS.2446, g.213837.CDS.2103, g.213837.CDS.2202, g.213837.CDS.261, g.213837.CDS.382, g.213837.CDS.3383, g.213837.CDS.410, g.213837.CDS.5536, g.213837.CDS.42, g.213837.CDS.264, g.213837.CDS.3804, g.213837.CDS.4264, g.213837.CDS.4329, g.213837.CDS.4099, g.213837.CDS.4388, g.213837.CDS.4504, g.213837.CDS.4144, g.213837.CDS.4258, g.213837.CDS.4548, g.213837.CDS.4348, g.213837.CDS.4825, g.213837.CDS.4231, g.213837.CDS.3932, g.213837.CDS.3751